A KEGG organism pathway
Organism: Apis mellifera (honey bee) (Eukaryotes > Animals > Insects > Hymenoptera)
Genes are placed on KEGG's reference pathway by orthology. The organism may not use every step.

Reaction sequence 1:
(1) Oxaloacetate + Acetyl-CoA => Citrate. Citrate + CoA <=> Acetyl-CoA + H2O + Oxaloacetate (R00351, EC 2.3.3.1). Catalysed by citrate synthase: Pcl (406080), kdn (410059).
(2) Citrate => Isocitrate. Citrate <=> cis-Aconitate + H2O (R01325, EC 4.2.1.3). Catalysed by aconitate hydratase: 408446, 409485. Then: Isocitrate <=> cis-Aconitate + H2O (R01900, EC 4.2.1.3). Catalysed by aconitate hydratase: 408446, 409485. Alternatively: Citrate <=> Isocitrate (R01324, EC 4.2.1.3). Catalysed by aconitate hydratase: 408446, 409485.
(3) Isocitrate => 2-Oxoglutarate. Isocitrate + NADP+ <=> Oxalosuccinate + NADPH + H+ (R01899, EC 1.1.1.42). Catalysed by isocitrate dehydrogenase: Idh (551276). Then: Oxalosuccinate <=> 2-Oxoglutarate + CO2 (R00268, EC 1.1.1.42). Catalysed by isocitrate dehydrogenase: Idh. Alternatively: Isocitrate + NADP+ <=> 2-Oxoglutarate + CO2 + NADPH + H+ (R00267, EC 1.1.1.42). Catalysed by isocitrate dehydrogenase: Idh. Alternatively: Isocitrate + NAD+ <=> 2-Oxoglutarate + CO2 + NADH + H+ (R00709, EC 1.1.1.41). Catalysed by isocitrate dehydrogenase (NAD+): Idh3a (409292), Idh3g (410396), Idh3b (552128).

Further reactions:
- 3-Methyl-2-oxobutanoic acid <=> L-Valine. L-Valine + 2-Oxoglutarate <=> 3-Methyl-2-oxobutanoic acid + L-Glutamate (R01214, EC 2.6.1.42). Catalysed by branched-chain amino acid aminotransferase: Bcat (412889).
- (S)-3-Methyl-2-oxopentanoic acid <=> L-Isoleucine. L-Isoleucine + 2-Oxoglutarate <=> (S)-3-Methyl-2-oxopentanoic acid + L-Glutamate (R02199, EC 2.6.1.42). Catalysed by branched-chain amino acid aminotransferase: Bcat.
- N-Acetylornithine => L-Ornithine. N-Acetylornithine + H2O <=> Acetate + L-Ornithine (R00669, EC 3.5.1.14). Catalysed by aminoacylase: 408969.
- 2-Oxoglutarate <=> L-Glutamate. L-Alanine + 2-Oxoglutarate <=> Pyruvate + L-Glutamate (R00258, EC 2.6.1.2). Catalysed by alanine transaminase: 409196.
- Links 2-Oxoglutarate + L-Phenylalanine and L-Glutamate + Phenylpyruvate. L-Phenylalanine + 2-Oxoglutarate <=> Phenylpyruvate + L-Glutamate (R00694, EC 2.6.1.1). Catalysed by aspartate aminotransferase, cytoplasmic: Got1 (727622); aspartate aminotransferase, mitochondrial: Got2 (412675).
- Links 2-Oxoglutarate + L-Tyrosine and L-Glutamate + 3-(4-Hydroxyphenyl)pyruvate. L-Tyrosine + 2-Oxoglutarate <=> 3-(4-Hydroxyphenyl)pyruvate + L-Glutamate (R00734, EC 2.6.1.1). Catalysed by aspartate aminotransferase, cytoplasmic: Got1; aspartate aminotransferase, mitochondrial: Got2.
- 2-Oxoglutarate => Succinyl-CoA. 2-Oxoglutarate + CoA + NAD+ <=> Succinyl-CoA + CO2 + NADH + H+ (R08549, EC 1.2.1.105). Catalysed by 2-oxoglutarate dehydrogenase E1 component: Nc73EF (408286), 413768; dihydrolipoyl dehydrogenase: 102655391, 551039; 2-oxoglutarate dehydrogenase E2 component (dihydrolipoamide succinyltransferase): 409155.
- 2-Oxoadipate => Glutaryl-CoA. 2-Oxoadipate + CoA + NAD+ <=> Glutaryl-CoA + CO2 + NADH + H+ (R01933, EC 1.2.1.-). Catalysed by dihydrolipoyl dehydrogenase: 102655391, 551039; 2-oxoglutarate dehydrogenase E2 component (dihydrolipoamide succinyltransferase): 409155; 2-oxoadipate dehydrogenase E1 component: 412569.
- 2-Oxoadipate <=> L-2-Aminoadipate. L-2-Aminoadipate + 2-Oxoglutarate <=> 2-Oxoadipate + L-Glutamate (R01939, EC 2.6.1.39). Catalysed by kynurenine/2-aminoadipate aminotransferase: 724239, 725529.
- Pyruvate => Acetyl-CoA. Pyruvate + CoA + NAD+ <=> Acetyl-CoA + CO2 + NADH + H+ (R00209, EC 1.2.1.104). Catalysed by pyruvate dehydrogenase E1 component subunit alpha: 100578735, 551103; pyruvate dehydrogenase E1 component subunit beta: Pdhb (408654), 412522; dihydrolipoyl dehydrogenase: 102655391, 551039; pyruvate dehydrogenase E2 component (dihydrolipoyllysine-residue acetyltransferase): muc (100576646), 551631.
- 3-Methyl-2-oxobutanoic acid => 2-Methylpropanoyl-CoA. 3-Methyl-2-oxobutanoic acid + CoA + NAD+ <=> 2-Methylpropanoyl-CoA + CO2 + NADH + H+ (R01210, EC 1.2.1.25). Catalysed by 2-oxoisovalerate dehydrogenase E1 component subunit alpha: BckdhA (412548); 2-oxoisovalerate dehydrogenase E1 component subunit beta: BckdhB (409306); dihydrolipoyl dehydrogenase: 102655391, 551039; 2-oxoisovalerate dehydrogenase E2 component (dihydrolipoyl transacylase): Dbct (552557).
- 2-Oxobutanoate <=> (S)-2-Aminobutanoate. (S)-2-Aminobutanoate + 2-Oxoglutarate <=> 2-Oxobutanoate + L-Glutamate (R10991, EC 2.6.1.42). Catalysed by branched-chain amino acid aminotransferase: Bcat.
- 2-Oxobutanoate <=> (S)-2-Aminobutanoate. L-Alanine + 2-Oxobutanoate <=> Pyruvate + (S)-2-Aminobutanoate (R10992, EC 2.6.1.44). Catalysed by alanine-glyoxylate transaminase / (R)-3-amino-2-methylpropionate-pyruvate transaminase: 100576186.
- (S)-3-Methyl-2-oxopentanoic acid => (S)-2-Methylbutanoyl-CoA. (S)-3-Methyl-2-oxopentanoic acid + CoA + NAD+ <=> (S)-2-Methylbutanoyl-CoA + CO2 + NADH + H+ (R03171, EC 1.2.1.25). Catalysed by 2-oxoisovalerate dehydrogenase E1 component subunit alpha: BckdhA; 2-oxoisovalerate dehydrogenase E1 component subunit beta: BckdhB; dihydrolipoyl dehydrogenase: 102655391, 551039; 2-oxoisovalerate dehydrogenase E2 component (dihydrolipoyl transacylase): Dbct.
- Oxaloacetate <=> L-Aspartate. L-Aspartate + 2-Oxoglutarate <=> Oxaloacetate + L-Glutamate (R00355, EC 2.6.1.1). Catalysed by aspartate aminotransferase, cytoplasmic: Got1; aspartate aminotransferase, mitochondrial: Got2.
- 4-Methyl-2-oxopentanoate <=> L-Leucine. L-Leucine + 2-Oxoglutarate <=> 4-Methyl-2-oxopentanoate + L-Glutamate (R01090, EC 2.6.1.42). Catalysed by branched-chain amino acid aminotransferase: Bcat.
- 4-Methyl-2-oxopentanoate => 3-Methylbutanoyl-CoA. 4-Methyl-2-oxopentanoate + CoA + NAD+ <=> 3-Methylbutanoyl-CoA + CO2 + NADH + H+ (R01651, EC 1.2.1.25). Catalysed by 2-oxoisovalerate dehydrogenase E1 component subunit alpha: BckdhA; 2-oxoisovalerate dehydrogenase E1 component subunit beta: BckdhB; dihydrolipoyl dehydrogenase: 102655391, 551039; 2-oxoisovalerate dehydrogenase E2 component (dihydrolipoyl transacylase): Dbct.
- L-Alanine <=> Pyruvate. L-Alanine + Glyoxylate <=> Pyruvate + Glycine (R00369, EC 2.6.1.44). Catalysed by alanine-glyoxylate transaminase / (R)-3-amino-2-methylpropionate-pyruvate transaminase: 100576186; alanine-glyoxylate transaminase / serine-glyoxylate transaminase / serine-pyruvate transaminase: Agxt (413678).
- Links 2-Oxo-5-methylthiopentanoic acid and Homomethionine. 2-Oxo-5-methylthiopentanoic acid + L-Amino acid <=> Homomethionine + 2-Oxo acid (R08622, EC 2.6.1.-). Catalysed by branched-chain amino acid aminotransferase: Bcat.
- Links 2-Oxo-6-methylthiohexanoic acid and Dihomomethionine. 2-Oxo-6-methylthiohexanoic acid + L-Amino acid <=> Dihomomethionine + 2-Oxo acid (R08626, EC 2.6.1.-). Catalysed by branched-chain amino acid aminotransferase: Bcat.

Name of this pathway: 2-Oxocarboxylic acid metabolism - Apis mellifera (honey bee)
KEGG pathway ame01210
Class: Pathway map

2-Oxocarboxylic acids, also called 2-oxo acids and alpha-keto acids, are the most elementary set of metabolites that includes pyruvate (2-oxopropanoate), 2-oxobutanoate, oxaloacetate (2-oxosuccinate) and 2-oxoglutarate. This diagram illustrates the architecture of chain extension and modification reaction modules for 2-oxocarboxylic acids. The chain extension module RM001 is a tricarboxylic pathway where acetyl-CoA derived carbon is used to extend the chain length by one. The chain modification modules RM002 (including RM032) and RM033, together with a reductive amination step (RC00006 or RC00036), generate basic and branched-chain amino acids, respectively. The modification module RM030 is used in the biosynthesis of glucosinolates, a class of plant secondary metabolites, for conversion to oxime followed by addition of thio-glucose moiety. Furthermore, the chain extension from 2-oxoadipate to 2-oxosuberate is followed by coenzyme B biosynthesis in methonogenic archaea.

Modules complete in this genome:
- Citrate cycle, first carbon oxidation, oxaloacetate => 2-oxoglutarate (M00010)
- Citrate cycle, second carbon oxidation, 2-oxoglutarate => oxaloacetate (M00011)
- Pyruvate oxidation, pyruvate => acetyl-CoA (M00307)
